Streptomycin biosynthesis in Ligilactobacillus salivarius
Subsystem of Ligilactobacillus_salivarius_MAG_01__testmultiplegenomes.RAST.fbamodel (TheMEMOLab/SalmonMicrobialGenomeAtlas_SMGA), a genome-scale metabolic model of Ligilactobacillus salivarius. It holds 6 reactions and 2 genes.
The model file names no subsystems; reactions are grouped by the subsystem or pathway that their identifiers have in BiGG, VMH, KEGG or MetaCyc, so a group may be only a fragment of its pathway.

reaction | equation | compartment | EC | gene rule | PMID
rxn00216_c0: ATP:D-glucose 6-phosphotransferase | ATP + D-Glucose ⇌ ADP + H+ + D-glucose-6-phosphate | cytosol_0 | 2.7.1.1, 2.7.1.2 | Ligilactobacillus_salivarius_MAG_01__testmultiplegenomes.RAST.CDS.1420 | -
rxn00883_c0: 1D myo Inositol 3 phosphate phosphohydrolase | H2O + Inositol 3-phosphate → Phosphate + L-Inositol | cytosol_0 | 3.1.3.25 | Ligilactobacillus_salivarius_MAG_01__testmultiplegenomes.RAST.CDS.285 | -
rxn01675_c0: dTTP:alpha-D-glucose-1-phosphate thymidylyltransferase | TTP + Glucose-1-phosphate → PPi + dTDPglucose | cytosol_0 | 2.7.7.24 | unknown gene | -
rxn01997_c0: dTDPglucose 4,6-hydro-lyase | dTDPglucose → dTDP-4-oxo-6-deoxy-D-glucose + H2O | cytosol_0 | 4.2.1.46 | unknown gene | -
rxn02000_c0: dTDP-4-dehydro-6-deoxy-D-glucose 3,5-epimerase | dTDP-4-oxo-6-deoxy-D-glucose → dTDP-4-oxo-L-rhamnose | cytosol_0 | 5.1.3.13 | unknown gene | -
rxn02003_c0: dTDP-6-deoxy-L-mannose:NADP+ 4-oxidoreductase | dTDP-4-oxo-L-rhamnose + H+ + NADPH → NADP + dTDP-rhamnose | cytosol_0 | 1.1.1.133 | unknown gene | -